Biotin metabolism in Mycolicibacterium mucogenicum DSM 44124
Subsystem of 1226753.6 (emmamglass/ProbioticsAndWomensHealth), a genome-scale metabolic model of Mycolicibacterium mucogenicum DSM 44124. It holds 6 reactions and 10 genes.
The model file names no subsystems; reactions are grouped by the subsystem or pathway that their identifiers have in BiGG, VMH, KEGG or MetaCyc, so a group may be only a fragment of its pathway.
The model names genes by KEGG entries, such as hvo:HVO_2485. These are probably homologs, not this organism's own genes.

reaction | equation | compartment | EC | gene rule | PMID
Biotin:CoA ligase (AMP-forming) | BIOT + ATP → Biotinyl-5-AMP + PPi | cytosol | 6.2.1.11, 6.3.4.10, 6.3.4.11 | hvo:HVO_2485 or mgo:AFA91_29800 | -
Biotinyl-5'-AMP:apo-[carboxylase] ligase (AMP-forming) | Apo-[carboxylase] + Biotinyl-5-AMP ⇌ Holo-[carboxylase] + AMP + 2 H+ | cytosol | 6.3.4.10, 6.3.4.11, 6.3.4.15 | hvo:HVO_2485 or mgo:AFA91_29800 | -
S-Adenosyl-L-Methionine:Malonyl-Coa O-Methyltransferase | S-Adenosyl-L-methionine + Malonyl-CoA ⇌ Malonyl-CoA methyl ester + S-Adenosyl-homocysteine | cytosol | 2.1.1.197 | keu:S101446_00969 or vsc:VSVS12_02083 or nzo:SAMEA4504057_1149 or aper:A0U91_02715 | -
6-Carboxyhexanoyl-Coa:L-Alanine C-Carboxyhexanoyltransferase (Decarboxylating) | L-Alanine + H+ + Pimeloyl-CoA ⇌ 8-Amino-7-oxononanoate + CoA + CO2 | cytosol | 2.3.1.47 | mcht:MCHIJ_40660 | -
7,8-diaminonanoate transaminase | S-Adenosyl-L-methionine + 8-Amino-7-oxononanoate ⇌ S-Adenosyl-4-methylthio-2-oxobutanoate + 7-8-Diaminononanoate | cytosol | 2.6.1.62 | myv:G155_14555 | -
7,8-Diaminononanoate:carbon-dioxide cyclo-ligase | 7-8-Diaminononanoate + ATP + CO2 → Dethiobiotin + ADP + Phosphate + 3 H+ | cytosol | 6.3.3.3 | mdr:MDOR_22580 or sgl:SG1466 | -